# DNA replication - Roseateles sp. L2-2
KEGG pathway rog03030
Organism: Roseateles sp. L2-2 (Prokaryotes > Bacteria > Betaproteobacteria > Roseateles)
Projected from a reference pathway through KEGG orthologs, so not all of it need apply to this organism.
Only part of this genome's gene assignments is listed here.
Class: Genetic Information Processing > Replication and repair

A complex network of interacting proteins and enzymes is required for DNA replication. Generally, DNA replication follows a multistep enzymatic pathway. At the DNA replication fork, a DNA helicase (DnaB or MCM complex) precedes the DNA synthetic machinery and unwinds the duplex parental DNA in cooperation with the SSB or RPA. On the leading strand, replication occurs continuously in a 5 to 3 direction, whereas on the lagging strand, DNA replication occurs discontinuously by synthesis and joining of short Okazaki fragments. In prokaryotes, the leading strand replication apparatus consists of a DNA polymerase (pol III core), a sliding clamp (beta), and a clamp loader (gamma delta complex). The DNA primase (DnaG) is needed to form RNA primers. Normally, during replication of the lagging-strand DNA template, an RNA primer is removed either by an RNase H or by the 5 to 3 exonuclease activity of DNA pol I, and the DNA ligase joins the Okazaki fragments. In eukaryotes, three DNA polymerases (alpha, delta, and epsilon) have been identified. DNA primase forms a permanent complex with DNA polymerase alpha. PCNA and RFC function as a clamp and a clamp loader. FEN 1 and RNase H1 remove the RNA from the Okazaki fragments and DNA ligase I joins the DNA.

Genes
  ligA (ACQZ13_13480): DNA ligase (NAD+) [K01972; EC 6.5.1.2]
  dnaB (ACQZ13_09985): replicative DNA helicase [K02314; EC 5.6.2.3]
  dnaG (ACQZ13_10190): DNA primase [K02316; EC 2.7.7.101]
  polA (ACQZ13_22915): DNA polymerase I [K02335; EC 2.7.7.7]
  dnaE (ACQZ13_11730): DNA polymerase III subunit alpha [K02337; EC 2.7.7.7]
  dnaN (ACQZ13_00010): DNA polymerase III subunit beta [K02338; EC 2.7.7.7]
  holB (ACQZ13_12535): DNA polymerase III subunit delta' [K02341; EC 2.7.7.7]
  dnaX (ACQZ13_10790): DNA polymerase III subunit gamma/tau [K02343; EC 2.7.7.7]
  rnhA (ACQZ13_10825): ribonuclease HI [K03469; EC 3.1.26.4]
  rnhB (ACQZ13_09935): ribonuclease HII [K03470; EC 3.1.26.4]
